A KEGG organism pathway
Organism: Klebsiella sp. MPUS7 (Prokaryotes > Bacteria > Enterobacteria > Klebsiella)
Derived from the reference map by orthology, which does not show that the pathway is active here.
Only part of this genome's gene assignments is listed here.

Reactions:
L-Tryptophan => Indole. L-Tryptophan + H2O <=> Indole + Pyruvate + Ammonia (R00673, EC 4.1.99.1). Catalysed by tryptophanase: tnaA (GUC22_23745).
3-Hydroxyanthranilate => Cinnavalininate. 2 3-Hydroxyanthranilate + 4 Oxygen <=> Cinnavalininate + 2 Superoxide + 2 Hydrogen peroxide + 2 H+ (R02670, EC 1.11.1.21, 1.11.1.6). Catalysed by catalase: GUC22_07610; catalase-peroxidase: katG (GUC22_13440).
Indolepyruvate => Indole-3-acetaldehyde. Indolepyruvate <=> Indole-3-acetaldehyde + CO2 (R01974, EC 4.1.1.74). Catalysed by indolepyruvate decarboxylase: GUC22_07100.
2-Oxoadipate => Glutaryl-CoA. 2-Oxoadipate + CoA + NAD+ <=> Glutaryl-CoA + CO2 + NADH + H+ (R01933, EC 1.2.1.-). Catalysed by dihydrolipoyl dehydrogenase: lpdA (GUC22_13220), lpdA (GUC22_22350); 2-oxoglutarate dehydrogenase E2 component (dihydrolipoamide succinyltransferase): odhB (GUC22_18860).
Crotonoyl-CoA => (S)-3-Hydroxybutanoyl-CoA. (S)-3-Hydroxybutanoyl-CoA <=> Crotonoyl-CoA + H2O (R03026, EC 4.2.1.17). Catalysed by 3-hydroxyacyl-CoA dehydrogenase / enoyl-CoA hydratase / 3-hydroxybutyryl-CoA epimerase: fadJ (GUC22_07170); 3-hydroxyacyl-CoA dehydrogenase / enoyl-CoA hydratase / 3-hydroxybutyryl-CoA epimerase / enoyl-CoA isomerase: fadB (GUC22_25850).
(S)-3-Hydroxybutanoyl-CoA => Acetoacetyl-CoA. (S)-3-Hydroxybutanoyl-CoA + NAD+ <=> Acetoacetyl-CoA + NADH + H+ (R01975, EC 1.1.1.35). Catalysed by 3-hydroxyacyl-CoA dehydrogenase / enoyl-CoA hydratase / 3-hydroxybutyryl-CoA epimerase: fadJ; 3-hydroxyacyl-CoA dehydrogenase / enoyl-CoA hydratase / 3-hydroxybutyryl-CoA epimerase / enoyl-CoA isomerase: fadB.

This pathway is Tryptophan metabolism - Klebsiella sp. MPUS7.
KEGG pathway klp00380
Class: Metabolism > Amino acid metabolism
